1382921.3 (emmamglass/PATHGENN): Purine metabolism
Organism: Helicobacter pylori oki112
59 reactions and 40 genes.
The model file names no subsystems; reactions are grouped by the subsystem or pathway that their identifiers have in BiGG, VMH, KEGG or MetaCyc, so a group may be only a fragment of its pathway.
Gene identifiers with a prefix, such as hpyc:HPOKI112_06460, appear to be sequence matches in KEGG and can belong to other species.

reaction | equation | compartment | EC | gene rule | PMID
Phosphoribosylglycinamide Synthetase | Glycine + 5-Phosphoribosylamine + ATP => GAR + ADP + Phosphate + H+ | cytosol | 6.3.4.13 | hpyc:HPOKI112_06460 | -
Sulfate Adenylyltransferase | APS + PPi => Sulfate + ATP | cytosol | 2.7.7.4 | bra:BRADO1063 or cad:Curi_c25190 or ccoi:YSU_00810 or ckl:CKL_1795 or fla:SY85_11130 or ahu:A6A40_03165 | -
Adenylylsulfate Kinase | ATP + APS <=> 3-phosphoadenylylsulfate + ADP + H+ | cytosol | 2.7.1.25 | bra:BRADO1063 or cad:Curi_c25190 or ahu:A6A40_03165 | -
Diphosphate 5-Phospho-Alpha-D-Ribosyltransferase | Guanine + PRPP => PPi + H+ + GMP | cytosol | 2.4.2.22, 2.4.2.7, 2.4.2.8 | syf:Synpcc7942_2454 or hpa:HPAG1_0551 or hpyo:HPOK113_0743 | -
Inosine-5'-Phosphate:Nadp+ Oxidoreductase (Aminating) | GMP + NADPH + 2 H+ => NH3 + IMP + NADP | cytosol | 1.6.6.8, 1.7.1.7 | hpyb:HPOKI102_02765 | -
5'-AMP nucleotidase | H2O + IMP <=> Inosine + Phosphate | cytosol | 3.1.3.5, 3.1.3.99 | tnr:Thena_1171 or hpyb:HPOKI102_04860 | -
IMP dehydrogenase | H2O + NAD + IMP <=> NADH + H+ + XMP | cytosol | 1.1.1.205 | hpyb:HPOKI102_02885 | -
Xanthosine 5'-Phosphate Phosphohydrolase | XMP + H2O => Xanthosine + Phosphate | cytosol | 3.1.3.5 | tnr:Thena_1171 or hpyb:HPOKI102_04860 | -
Gmp Synthetase | ATP + NH3 + XMP => PPi + AMP + 3 H+ + GMP | cytosol | 6.3.4.1, 6.3.5.2 | hpyc:HPOKI112_05525 | -
5'-AMP nucleotidase | H2O + GMP <=> Guanosine + Phosphate | cytosol | 3.1.3.5 | tnr:Thena_1171 or hpyb:HPOKI102_04860 | -
Guanylate Kinase | ATP + H+ + GMP <=> GDP + ADP | cytosol | 2.7.4.8 | hpa:HPAG1_0324 | -
GMP synthase | H2O + ATP + L-Glutamine + XMP => PPi + AMP + L-Glutamate + 3 H+ + GMP | cytosol | 6.3.5.2 | hpyc:HPOKI112_05525 | -
ADENYLOSUCCINATE-SYNTHASE-RXN | GTP + L-Aspartate + IMP => Phosphate + GDP + 2 H+ + Adenylosuccinate | cytosol | 6.3.4.4 | hpyc:HPOKI112_01575 | -
6-N-(1,2-dicarboxyethyl)AMP AMP-lyase | Adenylosuccinate <=> AMP + Fumarate | cytosol | 4.3.2.2 | hpyc:HPOKI112_05875 | -
6-N-(1,2-Dicarboxyethyl)Amp Amp-Lyase | SAICAR <=> Fumarate + AICAR | cytosol | 4.3.2.2 | hpyc:HPOKI112_05875 | -
1-(5'-Phosphoribosyl)-5-Amino-4-Imidazolecarboxamide:Pyrophosphate Phosphoribosyltransferase | 5-Amino-4-imidazolecarboxyamide + PRPP => AICAR + PPi + H+ | cytosol | 2.4.2.7 | syf:Synpcc7942_2454 or hpa:HPAG1_0551 | -
5'-Nucleotidase | H2O + AMP => Adenosine + Phosphate | cytosol | 3.1.3.5 | tnr:Thena_1171 or hpyb:HPOKI102_04860 | -
Purine Nucleoside Phosphorylase | Phosphate + Adenosine <=> Adenine + Ribose 1-phosphate | cytosol | 2.4.2.1 | hpyb:HPOKI102_06220 or grl:LPB144_01320 | -
ADENPRIBOSYLTRAN-RXN | PRPP + Adenine => PPi + AMP + H+ | cytosol | 2.4.2.7, 2.4.2.8 | syf:Synpcc7942_2454 or hpa:HPAG1_0551 | -
Deoxyadenosine:orthophosphate ribosyltransferase | Adenine + deoxyribose-1-phosphate => Phosphate + Deoxyadenosine | cytosol | 2.4.2.1 | hpyb:HPOKI102_06220 or grl:LPB144_01320 | -
Inosine:Phosphate Alpha-D-Ribosyltransferase | HYXN + Ribose 1-phosphate => Phosphate + Inosine | cytosol | 2.4.2.1, 2.4.2.15 | hpyb:HPOKI102_06220 or grl:LPB144_01320 | -
Xanthosine:Orthophosphate Ribosyltransferase | XAN + Ribose 1-phosphate => Phosphate + Xanthosine | cytosol | 2.4.2.-, 2.4.2.1 | hpyb:HPOKI102_06220 or grl:LPB144_01320 | -
Purine Nucleoside Phosphorylase | Guanine + Ribose 1-phosphate => Phosphate + Guanosine | cytosol | 2.4.2.1, 2.4.2.15 | hpyb:HPOKI102_06220 or grl:LPB144_01320 | -
2'-Deoxyadenosine 5'-monophosphate phosphohydrolase | dAMP + H2O => Deoxyadenosine + Phosphate | cytosol | 3.1.3.5 | tnr:Thena_1171 or hpyb:HPOKI102_04860 or hsd:SD1D_2073 | -
Xmp:Pyrophosphate Phosphoribosyltransferase | XAN + PRPP => PPi + H+ + XMP | cytosol | 2.4.2.22, 2.4.2.8 | hpyo:HPOK113_0743 | -
Adenylate Cyclase, Nucleus | ATP => cAMP + PPi + H+ | cytosol | 4.6.1.1 | lep:Lepto7376_4199 or oni:Osc7112_4342 | -
Adenosine 3',5'-Phosphate 5'-Nucleotidohydrolase, Nucleus | H2O + cAMP => AMP + H+ | cytosol | 3.1.4.17, 3.1.4.53 | nga:Ngar_c25140 | -
Guanylate Cyclase, Nucleus | GTP => cGMP + PPi + H+ | cytosol | 4.6.1.1, 4.6.1.2 | lep:Lepto7376_4199 or oni:Osc7112_4342 | -
Deoxyguanosine:orthophosphate ribosyltransferase | deoxyribose-1-phosphate + Guanine => Phosphate + Deoxyguanosine | cytosol | 2.4.2.1, 2.4.2.4 | hpyb:HPOKI102_06220 or grl:LPB144_01320 | -
Deoxyinosine:orthophosphate ribosyltransferase | HYXN + deoxyribose-1-phosphate => Deoxyinosine + Phosphate | cytosol | 2.4.2.1, 2.4.2.4 | hpyb:HPOKI102_06220 or grl:LPB144_01320 | -
Adp-Ribose Pyrophosphatase | ADPribose + H2O => ribose-5-phosphate + AMP + 2 H+ | cytosol | 3.6.1.-, 3.6.1.13, 3.6.1.21 | ndo:DDD_3093 | -
APS:ATP adenylyltransferase | ATP + APS => AppppA + Sulfate + H+ | cytosol | 2.7.7.53 | hpyb:HPOKI102_03350 or trl:A3L10_05800 | -
ADP:ATP adenylyltransferase | ATP + ADP => Phosphate + H+ + AppppA | cytosol | 2.7.7.53 | hpyb:HPOKI102_03350 or trl:A3L10_05800 | -
XTP pyrophosphohydrolase | XTP + H2O => PPi + 2 H+ + XMP | cytosol | 3.6.1.-, 3.6.1.19, 3.6.1.66 | hhm:BN341_17700 | -
GTP diphosphohydrolase (diphosphate-forming) | H2O + GTP => PPi + 2 H+ + GMP | cytosol | 3.6.1.19, 3.6.1.8 | hhm:BN341_17700 | -
Allantoinase | (S)-(+)-allantoin + H2O => Allantoate + H+ | cytosol | 3.5.2.5 | elq:Ga0102493_11601 | -
3.6.4.9-RXN | H2O + ATP => ADP + Phosphate + H+ | cytosol | 3.6.1.15, 3.6.1.3, 3.6.1.5 | hpyc:HPOKI112_07615 or mmet:MCMEM_1767 or hpyb:HPOKI102_02175 or ddt:AAY81_02065 | -
2'-Deoxyguanosine 5'-diphosphate:oxidized-thioredoxin | GDP + trdrd <=> H2O + dGDP + trdox | cytosol | 1.17.4.1 | hpyc:HPOKI112_03655 or hpyc:HPOKI112_05750 | -
Dgmp Phosphotransferase | ATP + H+ + dGMP <=> dGDP + ADP | cytosol | 2.7.4.12, 2.7.4.8 | hpa:HPAG1_0324 | -
Dgdp Phosphotransferase | ATP + dGDP <=> ADP + dGTP | cytosol | 2.7.4.6 | hpyb:HPOKI102_01285 | -
2'-Deoxyguanosine 5'-triphosphate diphosphohydrolase | dGTP + H2O => PPi + 2 H+ + dGMP | cytosol | 3.6.1.-, 3.6.1.19 | hhm:BN341_17700 | -
2'-Deoxyguanosine 5'-monophosphate phosphohydrolase | dGMP + H2O => Deoxyguanosine + Phosphate | cytosol | 3.1.3.5 | tnr:Thena_1171 or hpyb:HPOKI102_04860 or hsd:SD1D_2073 | -
2'-Deoxyadenosine 5'-diphosphate:oxidized-thioredoxin | ADP + trdrd <=> dADP + H2O + trdox | cytosol | 1.17.4.1 | hpyc:HPOKI112_03655 or hpyc:HPOKI112_05750 | -
Atp:Damp Phosphotransferase | ATP + H+ + dAMP <=> ADP + dADP | cytosol | 2.7.4.11, 2.7.4.3 | hpyc:HPOKI112_03960 | -
Dadp Phosphotransferase | ATP + dADP <=> dATP + ADP | cytosol | 2.7.4.6 | hpyb:HPOKI102_01285 | -
Gtp Diphosphokinase | ATP + GTP <=> Guanosine 5'-triphosphate,3'-diphosphate + AMP + 2 H+ | cytosol | 2.7.6.5 | hpyc:HPOKI112_03155 | -
Guanosine-5'-Triphosphate,3'-Diphosphate Pyrophosphatase | H2O + Guanosine 5'-triphosphate,3'-diphosphate => Phosphate + H+ + Guanosine 3',5'-bis(diphosphate) | cytosol | 3.6.1.11, 3.6.1.40 | hpyc:HPOKI112_01680 | -
Guanosine-3',5'-bis(diphosphate) 3'-pyrophosphohydrolase | Guanosine 3',5'-bis(diphosphate) + H2O => PPi + GDP | cytosol | 3.1.7.2 | hpyc:HPOKI112_03155 | -
Adenylokinase | ATP + AMP + H+ <=> 2 ADP | cytosol | 2.7.4.3 | hpyc:HPOKI112_03960 | -
ATP:IDP phosphotransferase | IDP + ATP <=> ADP + ITP | cytosol | 2.7.4.6 | hpyb:HPOKI102_01285 | -
Inosine 5'-triphosphate pyrophosphohydrolase | ITP + H2O => PPi + 2 H+ + IMP | cytosol | 3.6.1.-, 3.6.1.19, 3.6.1.8 | hhm:BN341_17700 | -
ATP:ADP phosphatransferase | => | several | - | hpyb:HPOKI102_01285 | - Closed in the default model.
Gdp Phosphotransferase | ATP + GDP <=> ADP + GTP | cytosol | 2.7.4.6 | hpyb:HPOKI102_01285 | -
Atp:Didp Phosphotransferase | dIDP + ATP <=> dITP + ADP | cytosol | 2.7.4.6 | hpyb:HPOKI102_01285 | -
2'-Deoxyinosine-5'-triphosphate pyrophosphohydrolase | dITP + H2O => dIMP + PPi + 2 H+ | cytosol | 3.6.1.-, 3.6.1.19 | hhm:BN341_17700 | -
2',3'-Cyclic GMP 3'-nucleotidohydrolase | 2',3'-Cyclic GMP + H2O <=> Gp + H+ | cytosol | 3.1.4.16 | hpyc:HPOKI112_00810 | -
3'-nucleotidase (GMP) | H2O + Gp => Phosphate + Guanosine | cytosol | 3.1.3.6 | hpyc:HPOKI112_00810 | -
2',3'-Cyclic AMP 3'-nucleotidohydrolase | 2',3'-Cyclic AMP + H2O <=> 3'-AMP + H+ | cytosol | 3.1.4.16 | hpyc:HPOKI112_00810 | -
3'-Adenosine monophosphate phosphohydrolase | H2O + 3'-AMP => Phosphate + Adenosine | cytosol | 3.1.3.6 | hpyc:HPOKI112_00810 | -